# Alanine, aspartate and glutamate metabolism - Cedecea neteri ND14a
KEGG pathway cen00250
Organism: Cedecea neteri ND14a (Prokaryotes > Bacteria > Enterobacteria > Cedecea)
Genes are placed on KEGG's reference pathway by orthology. The organism may not use every step.
Class: Metabolism > Amino acid metabolism

GABA (gamma-Aminobutyrate) shunt (module M00027, partly present)
Step 1: L-Glutamate => 4-Aminobutanoate. Reaction R00261. No gene is listed for this step.
Step 2: 4-Aminobutanoate <=> Succinate semialdehyde. 4-Aminobutanoate + 2-Oxoglutarate <=> Succinate semialdehyde + L-Glutamate (R01648, EC 2.6.1.19). Catalysed by 4-aminobutyrate aminotransferase: LH86_04005.
Step 3: Succinate semialdehyde => Succinate. Succinate semialdehyde + NAD+ + H2O <=> Succinate + NADH + H+ (R00713, EC 1.2.1.16, 1.2.1.24). Catalysed by succinate-semialdehyde dehydrogenase / glutarate-semialdehyde dehydrogenase: gabD (LH86_01445), gabD (LH86_03055); succinate-semialdehyde dehydrogenase: LH86_16490. Alternatively: Succinate semialdehyde + NADP+ + H2O <=> Succinate + NADPH + H+ (R00714, EC 1.2.1.16, 1.2.1.79). Catalysed by succinate-semialdehyde dehydrogenase / glutarate-semialdehyde dehydrogenase: gabD; succinate-semialdehyde dehydrogenase: LH86_16490.

Further reactions
L-Glutamate <=> Ammonia + 2-Oxoglutarate. L-Glutamate + NADP+ + H2O <=> 2-Oxoglutarate + Ammonia + NADPH + H+ (R00248, EC 1.4.1.13, 1.4.1.4). Catalysed by glutamate dehydrogenase (NADP+): LH86_10470; glutamate synthase (NADPH) large chain: gltB (LH86_02980); glutamate synthase (NADPH) small chain: LH86_02985.
L-Glutamine + 2-Oxoglutarate => L-Glutamate. 2 L-Glutamate + NADP+ <=> L-Glutamine + 2-Oxoglutarate + NADPH + H+ (R00114, EC 1.4.1.13). Catalysed by glutamate synthase (NADPH) large chain: gltB; glutamate synthase (NADPH) small chain: LH86_02985.
L-Glutamate => L-Glutamine. ATP + L-Glutamate + Ammonia <=> ADP + Orthophosphate + L-Glutamine (R00253, EC 6.3.1.2). Catalysed by glutamine synthetase: glnA (LH86_05365).
L-Glutamine => Ammonia + L-Glutamate. L-Glutamine + H2O <=> L-Glutamate + Ammonia (R00256, EC 3.5.1.2, 6.3.5.5). Catalysed by glutaminase: LH86_16480; carbamoyl-phosphate synthase large subunit: carB (LH86_08800), LH86_18410; carbamoyl-phosphate synthase small subunit: LH86_08795.
L-Glutamine => Carbamoyl phosphate. 2 ATP + L-Glutamine + HCO3- + H2O <=> 2 ADP + Orthophosphate + L-Glutamate + Carbamoyl phosphate (R00575, EC 6.3.5.5). Catalysed by carbamoyl-phosphate synthase large subunit: carB, LH86_18410; carbamoyl-phosphate synthase small subunit: LH86_08795.
2-Oxoglutaramate => 2-Oxoglutarate. 2-Oxoglutaramate + H2O <=> 2-Oxoglutarate + Ammonia (R00269, EC 3.5.1.3). Catalysed by omega-amidase: LH86_09630.
L-Glutamine => D-Glucosamine 6-phosphate. L-Glutamine + D-Fructose 6-phosphate <=> L-Glutamate + D-Glucosamine 6-phosphate (R00768, EC 2.6.1.16). Catalysed by glutamine---fructose-6-phosphate transaminase (isomerizing): LH86_05145.
L-Glutamine => 5-Phosphoribosylamine. 5-Phosphoribosylamine + Diphosphate + L-Glutamate <=> L-Glutamine + 5-Phospho-alpha-D-ribose 1-diphosphate + H2O (R01072, EC 2.4.2.14). Catalysed by amidophosphoribosyltransferase: LH86_20370.
(S)-1-Pyrroline-5-carboxylate <=> L-Glutamate. (S)-1-Pyrroline-5-carboxylate + NAD+ + 2 H2O <=> L-Glutamate + NADH + H+ (R00707, EC 1.2.1.88). Catalysed by RHH-type transcriptional regulator, proline utilization regulon repressor / proline dehydrogenase / delta 1-pyrroline-5-carboxylate dehydrogenase: putA (LH86_12595).
(S)-1-Pyrroline-5-carboxylate <=> L-Glutamate. (S)-1-Pyrroline-5-carboxylate + NADP+ + 2 H2O <=> L-Glutamate + NADPH + H+ (R00708, EC 1.2.1.88). Catalysed by RHH-type transcriptional regulator, proline utilization regulon repressor / proline dehydrogenase / delta 1-pyrroline-5-carboxylate dehydrogenase: putA.
L-Alanine <=> Pyruvate. L-Alanine + 2-Oxoglutarate <=> Pyruvate + L-Glutamate (R00258, EC 2.6.1.2). Catalysed by alanine-synthesizing transaminase: LH86_20210.
2-Oxosuccinamate => Oxaloacetate. 2-Oxosuccinamate + H2O <=> Oxaloacetate + Ammonia (R00348, EC 3.5.1.3). Catalysed by omega-amidase: LH86_09630.
L-Aspartate <=> Oxaloacetate. L-Aspartate + 2-Oxoglutarate <=> Oxaloacetate + L-Glutamate (R00355, EC 2.6.1.1). Catalysed by aspartate aminotransferase: LH86_12250.
L-Aspartate => Oxaloacetate. L-Aspartate + H2O + Oxygen <=> Oxaloacetate + Ammonia + Hydrogen peroxide (R00357, EC 1.4.3.16). Catalysed by L-aspartate oxidase: LH86_00235.
L-Aspartate => L-Asparagine. ATP + L-Aspartate + Ammonia <=> AMP + Diphosphate + L-Asparagine (R00483, EC 6.3.1.1). Catalysed by aspartate--ammonia ligase: LH86_05220.
L-Asparagine => L-Aspartate. L-Asparagine + H2O <=> L-Aspartate + Ammonia (R00485, EC 3.5.1.1). Catalysed by L-asparaginase: ansA (LH86_13605); L-asparaginase / beta-aspartyl-peptidase: LH86_19670.
L-Aspartate => Fumarate. L-Aspartate <=> Fumarate + Ammonia (R00490, EC 4.3.1.1). Catalysed by aspartate ammonia-lyase: aspA (LH86_07150).
L-Aspartate <=> L-Asparagine. ATP + L-Aspartate + L-Glutamine + H2O <=> AMP + Diphosphate + L-Asparagine + L-Glutamate (R00578, EC 6.3.5.4). Catalysed by asparagine synthase (glutamine-hydrolysing): asnB (LH86_10955).
L-Aspartate => N6-(1,2-Dicarboxyethyl)-AMP. GTP + IMP + L-Aspartate <=> GDP + Orthophosphate + N6-(1,2-Dicarboxyethyl)-AMP (R01135, EC 6.3.4.4). Catalysed by adenylosuccinate synthase: LH86_07570.
N6-(1,2-Dicarboxyethyl)-AMP => Fumarate. N6-(1,2-Dicarboxyethyl)-AMP <=> Fumarate + AMP (R01083, EC 4.3.2.2). Catalysed by adenylosuccinate lyase: LH86_13305.
L-Aspartate => N-Carbamoyl-L-aspartate. Carbamoyl phosphate + L-Aspartate <=> Orthophosphate + N-Carbamoyl-L-aspartate (R01397, EC 2.1.3.2). Catalysed by aspartate carbamoyltransferase catalytic subunit: LH86_02595; aspartate carbamoyltransferase regulatory subunit: LH86_02600.
L-Aspartate => N-(L-Arginino)succinate. ATP + L-Citrulline + L-Aspartate <=> AMP + Diphosphate + N-(L-Arginino)succinate (R01954, EC 6.3.4.5). Catalysed by argininosuccinate synthase: LH86_05780.
N-(L-Arginino)succinate => Fumarate. N-(L-Arginino)succinate <=> Fumarate + L-Arginine (R01086, EC 4.3.2.1). Catalysed by argininosuccinate lyase: LH86_05785.

Compounds on the reference map, across all species
Ammonia; Pyruvate; L-Glutamate; 2-Oxoglutarate; Oxaloacetate; L-Alanine; Succinate; L-Aspartate; L-Glutamine; Fumarate; L-Asparagine; Citrate; Carbamoyl phosphate; Succinate semialdehyde; 4-Aminobutanoate; D-Glucosamine 6-phosphate; D-Aspartate; N-Carbamoyl-L-aspartate; 2-Oxoglutaramate; N-Acetyl-L-aspartate; 2-Oxosuccinamate; 5-Phosphoribosylamine; N-(L-Arginino)succinate; N6-(1,2-Dicarboxyethyl)-AMP; (S)-1-Pyrroline-5-carboxylate; N-Acetylaspartylglutamate; beta-Citryl-L-glutamate; N-Acetylaspartylglutamylglutamate

Related pathways
Glycolysis / Gluconeogenesis; Citrate cycle (TCA cycle); Arginine biosynthesis; Purine metabolism; Pyrimidine metabolism; Glycine, serine and threonine metabolism; Monobactam biosynthesis; Lysine biosynthesis; Arginine and proline metabolism; Histidine metabolism; beta-Alanine metabolism; Cyanoamino acid metabolism; D-Amino acid metabolism; Glutathione metabolism; Amino sugar and nucleotide sugar metabolism; Pyruvate metabolism; Glyoxylate and dicarboxylate metabolism; Butanoate metabolism; C5-Branched dibasic acid metabolism; Nicotinate and nicotinamide metabolism; Pantothenate and CoA biosynthesis; Porphyrin metabolism; Nitrogen metabolism
